blankName (saracardoso/Metabolic_Models): Transport reactions (part 4 of 21)
Organism: Homo sapiens
4034 reactions and 586 genes.

475. MAR06011
   2-hydroxybutyrate [cytosol] + L-lactate [extracellular] → 2-hydroxybutyrate [extracellular] + L-lactate [cytosol]
   Genes: SLC16A8 or SLC16A6 or SLC16A7 or SLC16A3 or SLC16A1 or SLC16A4 or SLC16A5
   Evidence: PMID 12739169 Closed in the default model.

476. MAR06048
   butyrate [extracellular] + L-lactate [cytosol] → butyrate [cytosol] + L-lactate [extracellular]
   Genes: SLC16A8 or SLC16A6 or SLC16A7 or SLC16A3 or SLC16A1 or SLC16A4 or SLC16A5
   Evidence: PMID 12739169 Closed in the default model.

477. MAR06043
   butyrate [cytosol] + propanoate [extracellular] → butyrate [extracellular] + propanoate [cytosol]
   Genes: SLC16A8 or SLC16A6 or SLC16A7 or SLC16A3 or SLC16A1 or SLC16A4 or SLC16A5
   Evidence: PMID 12739169 Closed in the default model.

478. Butyrate Transport by Smct1
   butyrate [extracellular] + Na+ [extracellular] → butyrate [cytosol] + Na+ [cytosol]
   Genes: SLC5A8 Closed in the default model.

479. MAR06051
   butyrate [cytosol] + retinoate [extracellular] → butyrate [extracellular] + retinoate [cytosol]
   Genes: SLC16A8 or SLC16A6 or SLC16A7 or SLC16A3 or SLC16A1 or SLC16A4 or SLC16A5
   Evidence: PMID 12739169 Closed in the default model.

480. Butyrate Transport via Proton Symport, Reversible
   butyrate [extracellular] + H+ [extracellular] ⇌ butyrate [cytosol] + H+ [cytosol]
   Genes: SLC16A1
   Evidence: PMID 10510291, 11827462, 12739169, 7835905, 8476015, 9508842, 9649795, 9824713

481. Butyrate Mitochondrial Transport via Proton Symport, Reversible
   butyrate [cytosol] + H+ [cytosol] ⇌ H+ [mitochondria] + butyrate [mitochondria]
   Genes: SLC16A1

482. MAR08721
   retinoate [cytosol] → retinoate [extracellular] Closed in the default model.

483. MAR06013
   2-hydroxybutyrate [cytosol] + retinoate [extracellular] → 2-hydroxybutyrate [extracellular] + retinoate [cytosol]
   Genes: SLC16A8 or SLC16A6 or SLC16A7 or SLC16A3 or SLC16A1 or SLC16A4 or SLC16A5
   Evidence: PMID 12739169 Closed in the default model.

484. MAR08722
   retinoate [cytosol] → retinoate [endoplasmic reticulum] Closed in the default model.

485. MAR06020
   pyruvate [cytosol] + retinoate [extracellular] → pyruvate [extracellular] + retinoate [cytosol]
   Genes: SLC16A8 or SLC16A6 or SLC16A7 or SLC16A3 or SLC16A1 or SLC16A4 or SLC16A5
   Evidence: PMID 12739169 Closed in the default model.

486. MAR04928
   H+ [extracellular] + pyruvate [extracellular] → H+ [cytosol] + pyruvate [cytosol]
   Genes: SLC16A8 or SLC16A6 or SLC16A7 or SLC16A3 or SLC16A1 or SLC16A4 or SLC16A5
   Evidence: PMID 12739169, 18305372 Closed in the default model.

487. MAR04926
   H+ [cytosol] + pyruvate [cytosol] → H+ [mitochondria] + pyruvate [mitochondria]
   Genes: MPC1 or MPC2 or MPC1L
   Evidence: PMID 12739169, 18305372

488. MAR05426
   acetoacetate [cytosol] + pyruvate [mitochondria] ⇌ acetoacetate [mitochondria] + pyruvate [cytosol]

489. MAR04930
   H+ [cytosol] + pyruvate [cytosol] ⇌ H+ [peroxisome] + pyruvate [peroxisome]
   Genes: SLC16A8 or SLC16A6 or SLC16A7 or SLC16A3 or SLC16A1 or SLC16A4 or SLC16A5
   Evidence: PMID 12739169, 18305372

490. MAR06007
   2-hydroxybutyrate [cytosol] + pyruvate [extracellular] → 2-hydroxybutyrate [extracellular] + pyruvate [cytosol]
   Genes: SLC16A8 or SLC16A6 or SLC16A7 or SLC16A3 or SLC16A1 or SLC16A4 or SLC16A5
   Evidence: PMID 12739169 Closed in the default model.

491. MAR06017
   propanoate [cytosol] + pyruvate [extracellular] → propanoate [extracellular] + pyruvate [cytosol]
   Genes: SLC16A8 or SLC16A6 or SLC16A7 or SLC16A3 or SLC16A1 or SLC16A4 or SLC16A5
   Evidence: PMID 12739169 Closed in the default model.

492. MAR06010
   2-hydroxybutyrate [cytosol] + propanoate [extracellular] → 2-hydroxybutyrate [extracellular] + propanoate [cytosol]
   Genes: SLC16A8 or SLC16A6 or SLC16A7 or SLC16A3 or SLC16A1 or SLC16A4 or SLC16A5
   Evidence: PMID 12739169 Closed in the default model.

493. MAR06044
   propanoate [cytosol] + retinoate [extracellular] → propanoate [extracellular] + retinoate [cytosol]
   Genes: SLC16A8 or SLC16A6 or SLC16A7 or SLC16A3 or SLC16A1 or SLC16A4 or SLC16A5
   Evidence: PMID 12739169 Closed in the default model.

494. MAR06045
   (R)-3-hydroxybutanoate [cytosol] + propanoate [extracellular] → (R)-3-hydroxybutanoate [extracellular] + propanoate [cytosol]
   Genes: SLC16A8 or SLC16A6 or SLC16A7 or SLC16A3 or SLC16A1 or SLC16A4 or SLC16A5
   Evidence: PMID 12739169 Closed in the default model.

495. Propionate Transport, Diffusion
   propanoate [cytosol] → propanoate [mitochondria]
   Evidence: PMID 8135845 Closed in the default model.

496. Propionate Transport by Smct1
   Na+ [extracellular] + propanoate [extracellular] ⇌ Na+ [cytosol] + propanoate [cytosol]
   Genes: SLC5A8

497. Propionate Transport, Diffusion
   propanoate [extracellular] → propanoate [cytosol]
   Evidence: PMID 8135845 Closed in the default model.

498. Pyruvate Transport by Smct1
   Na+ [extracellular] + pyruvate [extracellular] → Na+ [cytosol] + pyruvate [cytosol]
   Genes: SLC5A8 Closed in the default model.

499. MAR06049
   L-lactate [cytosol] + retinoate [extracellular] → L-lactate [extracellular] + retinoate [cytosol]
   Genes: SLC16A8 or SLC16A6 or SLC16A7 or SLC16A3 or SLC16A1 or SLC16A4 or SLC16A5
   Evidence: PMID 12739169 Closed in the default model.

500. MAR06050
   (R)-3-hydroxybutanoate [cytosol] + L-lactate [extracellular] → (R)-3-hydroxybutanoate [extracellular] + L-lactate [cytosol]
   Genes: SLC16A8 or SLC16A6 or SLC16A7 or SLC16A3 or SLC16A1 or SLC16A4 or SLC16A5
   Evidence: PMID 12739169 Closed in the default model.

501. MAR09622
   L-lactate [cytosol] + urate [extracellular] → L-lactate [extracellular] + urate [cytosol]
   Genes: SLC22A12 Closed in the default model.

502. MAR08515
   L-lactate [extracellular] + Na+ [extracellular] → L-lactate [cytosol] + Na+ [cytosol]
   Genes: SLC5A8 Closed in the default model.

503. MAR05411
   H+ [cytosol] + L-lactate [cytosol] ⇌ H+ [mitochondria] + L-lactate [mitochondria]
   Genes: SLC16A1
   Evidence: PMID 12811560, 18305372

504. MAR03007
   H+ [cytosol] + L-lactate [cytosol] ⇌ H+ [peroxisome] + L-lactate [peroxisome]
   Genes: SLC16A1
   Evidence: PMID 12739169, 18305372

505. Lactate Transport
   L-lactate [peroxisome] → L-lactate [cytosol]
   Evidence: PMID 17173541 Closed in the default model.

506. Transport of L-Lactate via Diffusion, Mitochondrial, EC 2.3.1.21
   L-lactate [cytosol] → L-lactate [mitochondria]
   Genes: AQP9
   Evidence: PMID 12096044, 16126913, 9733774 Closed in the default model.

507. Transport of 15-Keto-Prostaglandin F2A, Lactate Antiport, EC 3.1.1.4
   L-lactate [extracellular] + 15-Keto-Prostaglandin F2A [cytosol] ⇌ L-lactate [cytosol] + 15-Keto-Prostaglandin F2A [extracellular]
   Evidence: PMID 11997326

508. Transport of Prostaglandin E3, Lactate Antiport
   L-lactate [extracellular] + prostaglandin E3 [cytosol] ⇌ L-lactate [cytosol] + prostaglandin E3 [extracellular]
   Evidence: PMID 11997326

509. Transport of 6-Oxo-Prostaglandin F1Alpha, Lactate Antiport
   6-oxo-prostaglandin F1alpha [cytosol] + L-lactate [extracellular] ⇌ L-lactate [cytosol] + 6-oxo-prostaglandin F1alpha [extracellular]
   Evidence: PMID 11997326

510. Transport of 15-Deoxy-Pgd2, Antiport with Lactate
   15-deoxy-PGD2 [cytosol] + L-lactate [extracellular] ⇌ L-lactate [cytosol] + 15-deoxy-PGD2 [extracellular]
   Evidence: PMID 11997326

511. MAR06193
   glutathionyl-leukotriene C4 [cytosol] + HCO3- [cytosol] + prostaglandin E3 [extracellular] → glutathionyl-leukotriene C4 [extracellular] + HCO3- [extracellular] + prostaglandin E3 [cytosol]
   Genes: SLCO1B1
   Evidence: PMID 14579113, 11076396 Closed in the default model.

512. MAR06269
   prostaglandin E3 [cytosol] → prostaglandin E3 [extracellular]
   Evidence: PMID 12883891, 12856180, 11023036, 1554704, 18021224, 4553030, 793184, 8725559, 8781017, 12739169 Closed in the default model.

513. MAR06194
   HCO3- [cytosol] + prostaglandin E3 [extracellular] + S-glutathionyl-2-4-dinitrobenzene [cytosol] → HCO3- [extracellular] + prostaglandin E3 [cytosol] + S-glutathionyl-2-4-dinitrobenzene [extracellular]
   Genes: SLCO1B1
   Evidence: PMID 14579113, 11076396 Closed in the default model.

514. Transport of Prostaglandin E3, Intracellular
   prostaglandin E3 [nucleus] ⇌ prostaglandin E3 [cytosol]

515. MAR06195
   HCO3- [cytosol] + prostaglandin E3 [extracellular] + S-glutathionyl-ethacrynic acid [cytosol] → HCO3- [extracellular] + prostaglandin E3 [cytosol] + S-glutathionyl-ethacrynic acid [extracellular]
   Genes: SLCO1B1
   Evidence: PMID 14579113, 11076396 Closed in the default model.

516. MAR06234
   GSH [cytosol] + HCO3- [cytosol] + prostaglandin E3 [extracellular] → GSH [extracellular] + HCO3- [extracellular] + prostaglandin E3 [cytosol]
   Genes: SLCO2A1
   Evidence: PMID 11076394, 11076396, 14579113 Closed in the default model.

517. Transport of Prostaglandin J2, Lactate Antiport
   L-lactate [extracellular] + prostaglandin J2 [cytosol] → L-lactate [cytosol] + prostaglandin J2 [extracellular]
   Evidence: PMID 11997326 Closed in the default model.

518. Transport of Prostaglandin J2, Diffusion
   prostaglandin J2 [cytosol] ⇌ prostaglandin J2 [extracellular]

519. MAR05446
   ATP [cytosol] + H2O [cytosol] + urate [cytosol] → ADP [cytosol] + H+ [cytosol] + Pi [cytosol] + urate [extracellular]
   Genes: ABCC4
   Evidence: PMID 16586096

520. MAR09198
   urate [extracellular] → urate [cytosol]
   Genes: SLC2A9 Closed in the default model.

521. MAR06053
   (R)-3-hydroxybutanoate [cytosol] + retinoate [extracellular] → (R)-3-hydroxybutanoate [extracellular] + retinoate [cytosol]
   Genes: SLC16A8 or SLC16A6 or SLC16A7 or SLC16A3 or SLC16A1 or SLC16A4 or SLC16A5
   Evidence: PMID 12739169 Closed in the default model.

522. MAR06168
   HCO3- [cytosol] + prostaglandin A2 [extracellular] + S-glutathionyl-ethacrynic acid [cytosol] → HCO3- [extracellular] + prostaglandin A2 [cytosol] + S-glutathionyl-ethacrynic acid [extracellular]
   Genes: SLCO1B1
   Evidence: PMID 14579113, 11076396 Closed in the default model.

523. MAR06225
   GSH [cytosol] + HCO3- [cytosol] + prostaglandin A2 [extracellular] → GSH [extracellular] + HCO3- [extracellular] + prostaglandin A2 [cytosol]
   Genes: SLCO2A1
   Evidence: PMID 11076394, 11076396, 14579113 Closed in the default model.

524. MAR06169
   glutathionyl-leukotriene C4 [cytosol] + HCO3- [cytosol] + prostaglandin B1 [extracellular] → glutathionyl-leukotriene C4 [extracellular] + HCO3- [extracellular] + prostaglandin B1 [cytosol]
   Genes: SLCO1B1
   Evidence: PMID 14579113, 11076396 Closed in the default model.

525. MAR06261
   prostaglandin B1 [cytosol] → prostaglandin B1 [extracellular]
   Genes: SLC22A10
   Evidence: PMID 12883891, 12856180, 11023036, 1554704, 18021224, 4553030, 793184, 8725559, 8781017, 12739169 Closed in the default model.

526. MAR06170
   HCO3- [cytosol] + prostaglandin B1 [extracellular] + S-glutathionyl-2-4-dinitrobenzene [cytosol] → HCO3- [extracellular] + prostaglandin B1 [cytosol] + S-glutathionyl-2-4-dinitrobenzene [extracellular]
   Genes: SLCO1B1
   Evidence: PMID 14579113, 11076396 Closed in the default model.

527. MAR06171
   HCO3- [cytosol] + prostaglandin B1 [extracellular] + S-glutathionyl-ethacrynic acid [cytosol] → HCO3- [extracellular] + prostaglandin B1 [cytosol] + S-glutathionyl-ethacrynic acid [extracellular]
   Genes: SLCO1B1
   Evidence: PMID 14579113, 11076396 Closed in the default model.

528. MAR06226
   GSH [cytosol] + HCO3- [cytosol] + prostaglandin B1 [extracellular] → GSH [extracellular] + HCO3- [extracellular] + prostaglandin B1 [cytosol]
   Genes: SLCO2A1
   Evidence: PMID 11076394, 11076396, 14579113 Closed in the default model.

529. MAR06172
   glutathionyl-leukotriene C4 [cytosol] + HCO3- [cytosol] + prostaglandin B2 [extracellular] → glutathionyl-leukotriene C4 [extracellular] + HCO3- [extracellular] + prostaglandin B2 [cytosol]
   Genes: SLCO1B1
   Evidence: PMID 14579113, 11076396 Closed in the default model.

530. MAR06262
   prostaglandin B2 [cytosol] ⇌ prostaglandin B2 [extracellular]
   Genes: SLC22A10
   Evidence: PMID 12883891, 12856180, 11023036, 1554704, 18021224, 4553030, 793184, 8725559, 8781017, 12739169

531. MAR06173
   HCO3- [cytosol] + prostaglandin B2 [extracellular] + S-glutathionyl-2-4-dinitrobenzene [cytosol] → HCO3- [extracellular] + prostaglandin B2 [cytosol] + S-glutathionyl-2-4-dinitrobenzene [extracellular]
   Genes: SLCO1B1
   Evidence: PMID 14579113, 11076396 Closed in the default model.

532. MAR06174
   HCO3- [cytosol] + prostaglandin B2 [extracellular] + S-glutathionyl-ethacrynic acid [cytosol] → HCO3- [extracellular] + prostaglandin B2 [cytosol] + S-glutathionyl-ethacrynic acid [extracellular]
   Genes: SLCO1B1
   Evidence: PMID 14579113, 11076396 Closed in the default model.

533. MAR06227
   GSH [cytosol] + HCO3- [cytosol] + prostaglandin B2 [extracellular] → GSH [extracellular] + HCO3- [extracellular] + prostaglandin B2 [cytosol]
   Genes: SLCO2A1
   Evidence: PMID 11076394, 11076396, 14579113 Closed in the default model.

534. MAR06175
   glutathionyl-leukotriene C4 [cytosol] + HCO3- [cytosol] + prostaglandin C1 [extracellular] → glutathionyl-leukotriene C4 [extracellular] + HCO3- [extracellular] + prostaglandin C1 [cytosol]
   Genes: SLCO1B1
   Evidence: PMID 14579113, 11076396 Closed in the default model.

535. MAR06263
   prostaglandin C1 [cytosol] → prostaglandin C1 [extracellular]
   Genes: SLC22A10
   Evidence: PMID 12883891, 12856180, 11023036, 1554704, 18021224, 4553030, 793184, 8725559, 8781017, 12739169 Closed in the default model.

536. MAR06176
   HCO3- [cytosol] + prostaglandin C1 [extracellular] + S-glutathionyl-2-4-dinitrobenzene [cytosol] → HCO3- [extracellular] + prostaglandin C1 [cytosol] + S-glutathionyl-2-4-dinitrobenzene [extracellular]
   Genes: SLCO1B1
   Evidence: PMID 14579113, 11076396 Closed in the default model.

537. MAR06177
   HCO3- [cytosol] + prostaglandin C1 [extracellular] + S-glutathionyl-ethacrynic acid [cytosol] → HCO3- [extracellular] + prostaglandin C1 [cytosol] + S-glutathionyl-ethacrynic acid [extracellular]
   Genes: SLCO1B1
   Evidence: PMID 14579113, 11076396 Closed in the default model.

538. MAR06228
   GSH [cytosol] + HCO3- [cytosol] + prostaglandin C1 [extracellular] → GSH [extracellular] + HCO3- [extracellular] + prostaglandin C1 [cytosol]
   Genes: SLCO2A1
   Evidence: PMID 11076394, 11076396, 14579113 Closed in the default model.

539. MAR06178
   glutathionyl-leukotriene C4 [cytosol] + HCO3- [cytosol] + prostaglandin C2 [extracellular] → glutathionyl-leukotriene C4 [extracellular] + HCO3- [extracellular] + prostaglandin C2 [cytosol]
   Genes: SLCO1B1
   Evidence: PMID 14579113, 11076396 Closed in the default model.

540. MAR06264
   prostaglandin C2 [cytosol] → prostaglandin C2 [extracellular]
   Genes: SLC22A10
   Evidence: PMID 12883891, 12856180, 11023036, 1554704, 18021224, 4553030, 793184, 8725559, 8781017, 12739169 Closed in the default model.

541. MAR06179
   HCO3- [cytosol] + prostaglandin C2 [extracellular] + S-glutathionyl-2-4-dinitrobenzene [cytosol] → HCO3- [extracellular] + prostaglandin C2 [cytosol] + S-glutathionyl-2-4-dinitrobenzene [extracellular]
   Genes: SLCO1B1
   Evidence: PMID 14579113, 11076396 Closed in the default model.

542. MAR06180
   HCO3- [cytosol] + prostaglandin C2 [extracellular] + S-glutathionyl-ethacrynic acid [cytosol] → HCO3- [extracellular] + prostaglandin C2 [cytosol] + S-glutathionyl-ethacrynic acid [extracellular]
   Genes: SLCO1B1
   Evidence: PMID 14579113, 11076396 Closed in the default model.

543. MAR06229
   GSH [cytosol] + HCO3- [cytosol] + prostaglandin C2 [extracellular] → GSH [extracellular] + HCO3- [extracellular] + prostaglandin C2 [cytosol]
   Genes: SLCO2A1
   Evidence: PMID 11076394, 11076396, 14579113 Closed in the default model.

544. MAR06181
   glutathionyl-leukotriene C4 [cytosol] + HCO3- [cytosol] + prostaglandin D1 [extracellular] → glutathionyl-leukotriene C4 [extracellular] + HCO3- [extracellular] + prostaglandin D1 [cytosol]
   Genes: SLCO1B1
   Evidence: PMID 14579113, 11076396 Closed in the default model.

545. MAR06265
   prostaglandin D1 [cytosol] → prostaglandin D1 [extracellular]
   Genes: SLC22A10
   Evidence: PMID 12883891, 12856180, 11023036, 1554704, 18021224, 4553030, 793184, 8725559, 8781017, 12739169 Closed in the default model.

546. MAR06182
   HCO3- [cytosol] + prostaglandin D1 [extracellular] + S-glutathionyl-2-4-dinitrobenzene [cytosol] → HCO3- [extracellular] + prostaglandin D1 [cytosol] + S-glutathionyl-2-4-dinitrobenzene [extracellular]
   Genes: SLCO1B1
   Evidence: PMID 14579113, 11076396 Closed in the default model.

547. MAR06183
   HCO3- [cytosol] + prostaglandin D1 [extracellular] + S-glutathionyl-ethacrynic acid [cytosol] → HCO3- [extracellular] + prostaglandin D1 [cytosol] + S-glutathionyl-ethacrynic acid [extracellular]
   Genes: SLCO1B1
   Evidence: PMID 14579113, 11076396 Closed in the default model.

548. MAR06230
   GSH [cytosol] + HCO3- [cytosol] + prostaglandin D1 [extracellular] → GSH [extracellular] + HCO3- [extracellular] + prostaglandin D1 [cytosol]
   Genes: SLCO2A1
   Evidence: PMID 11076394, 11076396, 14579113 Closed in the default model.

549. MAR06187
   glutathionyl-leukotriene C4 [cytosol] + HCO3- [cytosol] + prostaglandin D3 [extracellular] → glutathionyl-leukotriene C4 [extracellular] + HCO3- [extracellular] + prostaglandin D3 [cytosol]
   Genes: SLCO1B1
   Evidence: PMID 14579113, 11076396 Closed in the default model.

550. MAR06267
   prostaglandin D3 [cytosol] → prostaglandin D3 [extracellular]
   Genes: SLC22A10
   Evidence: PMID 12883891, 12856180, 11023036, 1554704, 18021224, 4553030, 793184, 8725559, 8781017, 12739169 Closed in the default model.

551. MAR06188
   HCO3- [cytosol] + prostaglandin D3 [extracellular] + S-glutathionyl-2-4-dinitrobenzene [cytosol] → HCO3- [extracellular] + prostaglandin D3 [cytosol] + S-glutathionyl-2-4-dinitrobenzene [extracellular]
   Genes: SLCO1B1
   Evidence: PMID 14579113, 11076396 Closed in the default model.

552. MAR06189
   HCO3- [cytosol] + prostaglandin D3 [extracellular] + S-glutathionyl-ethacrynic acid [cytosol] → HCO3- [extracellular] + prostaglandin D3 [cytosol] + S-glutathionyl-ethacrynic acid [extracellular]
   Genes: SLCO1B1
   Evidence: PMID 14579113, 11076396 Closed in the default model.

553. MAR06232
   GSH [cytosol] + HCO3- [cytosol] + prostaglandin D3 [extracellular] → GSH [extracellular] + HCO3- [extracellular] + prostaglandin D3 [cytosol]
   Genes: SLCO2A1
   Evidence: PMID 11076394, 11076396, 14579113 Closed in the default model.

554. MAR06190
   glutathionyl-leukotriene C4 [cytosol] + HCO3- [cytosol] + prostaglandin E1 [extracellular] → glutathionyl-leukotriene C4 [extracellular] + HCO3- [extracellular] + prostaglandin E1 [cytosol]
   Genes: SLCO1B1
   Evidence: PMID 14579113, 11076396 Closed in the default model.

555. MAR08934
   ATP [cytosol] + H2O [cytosol] + prostaglandin E1 [cytosol] → ADP [cytosol] + H+ [cytosol] + Pi [cytosol] + prostaglandin E1 [extracellular]
   Genes: ABCC4

556. MAR06191
   HCO3- [cytosol] + prostaglandin E1 [extracellular] + S-glutathionyl-2-4-dinitrobenzene [cytosol] → HCO3- [extracellular] + prostaglandin E1 [cytosol] + S-glutathionyl-2-4-dinitrobenzene [extracellular]
   Genes: SLCO1B1
   Evidence: PMID 14579113, 11076396 Closed in the default model.

557. MAR06192
   HCO3- [cytosol] + prostaglandin E1 [extracellular] + S-glutathionyl-ethacrynic acid [cytosol] → HCO3- [extracellular] + prostaglandin E1 [cytosol] + S-glutathionyl-ethacrynic acid [extracellular]
   Genes: SLCO1B1
   Evidence: PMID 14579113, 11076396 Closed in the default model.

558. MAR06233
   GSH [cytosol] + HCO3- [cytosol] + prostaglandin E1 [extracellular] → GSH [extracellular] + HCO3- [extracellular] + prostaglandin E1 [cytosol]
   Genes: SLCO2A1
   Evidence: PMID 11076394, 11076396, 14579113 Closed in the default model.

559. MAR06268
   prostaglandin E1 [extracellular] → prostaglandin E1 [cytosol]
   Genes: SLCO2A1 or SLCO3A1
   Evidence: PMID 12883891, 12856180, 11023036, 1554704, 18021224, 4553030, 793184, 8725559, 8781017, 12739169 Closed in the default model.

560. MAR08933
   HCO3- [cytosol] + prostaglandin E1 [extracellular] → HCO3- [extracellular] + prostaglandin E1 [cytosol]
   Genes: SLCO2A1 Closed in the default model.

561. MAR06196
   glutathionyl-leukotriene C4 [cytosol] + HCO3- [cytosol] + prostaglandin F1alpha [extracellular] → glutathionyl-leukotriene C4 [extracellular] + HCO3- [extracellular] + prostaglandin F1alpha [cytosol]
   Genes: SLCO1B1
   Evidence: PMID 14579113, 11076396 Closed in the default model.

562. MAR06270
   prostaglandin F1alpha [cytosol] ⇌ prostaglandin F1alpha [extracellular]
   Genes: SLC22A10
   Evidence: PMID 12883891, 12856180, 11023036, 1554704, 18021224, 4553030, 793184, 8725559, 8781017, 12739169

563. MAR06197
   HCO3- [cytosol] + prostaglandin F1alpha [extracellular] + S-glutathionyl-2-4-dinitrobenzene [cytosol] → HCO3- [extracellular] + prostaglandin F1alpha [cytosol] + S-glutathionyl-2-4-dinitrobenzene [extracellular]
   Genes: SLCO1B1
   Evidence: PMID 14579113, 11076396 Closed in the default model.

564. MAR06198
   HCO3- [cytosol] + prostaglandin F1alpha [extracellular] + S-glutathionyl-ethacrynic acid [cytosol] → HCO3- [extracellular] + prostaglandin F1alpha [cytosol] + S-glutathionyl-ethacrynic acid [extracellular]
   Genes: SLCO1B1
   Evidence: PMID 14579113, 11076396 Closed in the default model.

565. MAR06235
   GSH [cytosol] + HCO3- [cytosol] + prostaglandin F1alpha [extracellular] → GSH [extracellular] + HCO3- [extracellular] + prostaglandin F1alpha [cytosol]
   Genes: SLCO2A1
   Evidence: PMID 11076394, 11076396, 14579113 Closed in the default model.

566. MAR06202
   glutathionyl-leukotriene C4 [cytosol] + HCO3- [cytosol] + prostaglandin F2beta [extracellular] → glutathionyl-leukotriene C4 [extracellular] + HCO3- [extracellular] + prostaglandin F2beta [cytosol]
   Genes: SLCO1B1
   Evidence: PMID 14579113, 11076396 Closed in the default model.

567. MAR06271
   prostaglandin F2beta [cytosol] → prostaglandin F2beta [extracellular]
   Genes: SLC22A10
   Evidence: PMID 12883891, 12856180, 11023036, 1554704, 18021224, 4553030, 793184, 8725559, 8781017, 12739169 Closed in the default model.

568. MAR06203
   HCO3- [cytosol] + prostaglandin F2beta [extracellular] + S-glutathionyl-2-4-dinitrobenzene [cytosol] → HCO3- [extracellular] + prostaglandin F2beta [cytosol] + S-glutathionyl-2-4-dinitrobenzene [extracellular]
   Genes: SLCO1B1
   Evidence: PMID 14579113, 11076396 Closed in the default model.

569. MAR06204
   HCO3- [cytosol] + prostaglandin F2beta [extracellular] + S-glutathionyl-ethacrynic acid [cytosol] → HCO3- [extracellular] + prostaglandin F2beta [cytosol] + S-glutathionyl-ethacrynic acid [extracellular]
   Genes: SLCO1B1
   Evidence: PMID 14579113, 11076396 Closed in the default model.

570. MAR06237
   GSH [cytosol] + HCO3- [cytosol] + prostaglandin F2beta [extracellular] → GSH [extracellular] + HCO3- [extracellular] + prostaglandin F2beta [cytosol]
   Genes: SLCO2A1
   Evidence: PMID 11076394, 11076396, 14579113 Closed in the default model.

571. MAR06205
   glutathionyl-leukotriene C4 [cytosol] + HCO3- [cytosol] + prostaglandin G2 [extracellular] → glutathionyl-leukotriene C4 [extracellular] + HCO3- [extracellular] + prostaglandin G2 [cytosol]
   Genes: SLCO1B1
   Evidence: PMID 14579113, 11076396 Closed in the default model.

572. MAR06272
   prostaglandin G2 [cytosol] → prostaglandin G2 [extracellular]
   Genes: SLC22A10
   Evidence: PMID 12883891, 12856180, 11023036, 1554704, 18021224, 4553030, 793184, 8725559, 8781017, 12739169 Closed in the default model.

573. MAR06206
   HCO3- [cytosol] + prostaglandin G2 [extracellular] + S-glutathionyl-2-4-dinitrobenzene [cytosol] → HCO3- [extracellular] + prostaglandin G2 [cytosol] + S-glutathionyl-2-4-dinitrobenzene [extracellular]
   Genes: SLCO1B1
   Evidence: PMID 14579113, 11076396 Closed in the default model.

574. MAR01306
   prostaglandin G2 [cytosol] → prostaglandin G2 [endoplasmic reticulum] Closed in the default model.

575. MAR06207
   HCO3- [cytosol] + prostaglandin G2 [extracellular] + S-glutathionyl-ethacrynic acid [cytosol] → HCO3- [extracellular] + prostaglandin G2 [cytosol] + S-glutathionyl-ethacrynic acid [extracellular]
   Genes: SLCO1B1
   Evidence: PMID 14579113, 11076396 Closed in the default model.

576. MAR06238
   GSH [cytosol] + HCO3- [cytosol] + prostaglandin G2 [extracellular] → GSH [extracellular] + HCO3- [extracellular] + prostaglandin G2 [cytosol]
   Genes: SLCO2A1
   Evidence: PMID 11076394, 11076396, 14579113 Closed in the default model.

577. MAR06208
   glutathionyl-leukotriene C4 [cytosol] + HCO3- [cytosol] + prostaglandin H2 [extracellular] → glutathionyl-leukotriene C4 [extracellular] + HCO3- [extracellular] + prostaglandin H2 [cytosol]
   Genes: SLCO1B1
   Evidence: PMID 14579113, 11076396 Closed in the default model.

578. MAR06273
   prostaglandin H2 [cytosol] → prostaglandin H2 [extracellular]
   Genes: SLC22A10
   Evidence: PMID 12883891, 12856180, 11023036, 1554704, 18021224, 4553030, 793184, 8725559, 8781017, 12739169 Closed in the default model.

579. MAR06209
   HCO3- [cytosol] + prostaglandin H2 [extracellular] + S-glutathionyl-2-4-dinitrobenzene [cytosol] → HCO3- [extracellular] + prostaglandin H2 [cytosol] + S-glutathionyl-2-4-dinitrobenzene [extracellular]
   Genes: SLCO1B1
   Evidence: PMID 14579113, 11076396 Closed in the default model.

580. MAR01311
   prostaglandin H2 [cytosol] → prostaglandin H2 [endoplasmic reticulum] Closed in the default model.

581. MAR06210
   HCO3- [cytosol] + prostaglandin H2 [extracellular] + S-glutathionyl-ethacrynic acid [cytosol] → HCO3- [extracellular] + prostaglandin H2 [cytosol] + S-glutathionyl-ethacrynic acid [extracellular]
   Genes: SLCO1B1
   Evidence: PMID 14579113, 11076396 Closed in the default model.

582. MAR06239
   GSH [cytosol] + HCO3- [cytosol] + prostaglandin H2 [extracellular] → GSH [extracellular] + HCO3- [extracellular] + prostaglandin H2 [cytosol]
   Genes: SLCO2A1
   Evidence: PMID 11076394, 11076396, 14579113 Closed in the default model.

583. MAR08936
   HCO3- [cytosol] + prostaglandin H2 [extracellular] → HCO3- [extracellular] + prostaglandin H2 [cytosol]
   Genes: SLCO2A1 Closed in the default model.

584. MAR06211
   glutathionyl-leukotriene C4 [cytosol] + HCO3- [cytosol] + prostaglandin I2 [extracellular] → glutathionyl-leukotriene C4 [extracellular] + HCO3- [extracellular] + prostaglandin I2 [cytosol]
   Genes: SLCO1B1
   Evidence: PMID 14579113, 11076396 Closed in the default model.

585. MAR06274
   prostaglandin I2 [cytosol] → prostaglandin I2 [extracellular]
   Genes: SLC22A10
   Evidence: PMID 12883891, 12856180, 11023036, 1554704, 18021224, 4553030, 793184, 8725559, 8781017, 12739169 Closed in the default model.

586. MAR06212
   HCO3- [cytosol] + prostaglandin I2 [extracellular] + S-glutathionyl-2-4-dinitrobenzene [cytosol] → HCO3- [extracellular] + prostaglandin I2 [cytosol] + S-glutathionyl-2-4-dinitrobenzene [extracellular]
   Genes: SLCO1B1
   Evidence: PMID 14579113, 11076396 Closed in the default model.

587. MAR01309
   prostaglandin I2 [cytosol] → prostaglandin I2 [endoplasmic reticulum] Closed in the default model.

588. Formation of Prostaglandin I2
   prostaglandin I2 → 15-Keto-Prostaglandin F2A  (cytosol)
   Evidence: PMID 21962087 Closed in the default model.

589. MAR06213
   HCO3- [cytosol] + prostaglandin I2 [extracellular] + S-glutathionyl-ethacrynic acid [cytosol] → HCO3- [extracellular] + prostaglandin I2 [cytosol] + S-glutathionyl-ethacrynic acid [extracellular]
   Genes: SLCO1B1
   Evidence: PMID 14579113, 11076396 Closed in the default model.

590. MAR06240
   GSH [cytosol] + HCO3- [cytosol] + prostaglandin I2 [extracellular] → GSH [extracellular] + HCO3- [extracellular] + prostaglandin I2 [cytosol]
   Genes: SLCO2A1
   Evidence: PMID 11076394, 11076396, 14579113 Closed in the default model.

591. MAR08937
   HCO3- [cytosol] + prostaglandin I2 [extracellular] → HCO3- [extracellular] + prostaglandin I2 [cytosol] Closed in the default model.

592. Resistance-Nodulation-Cell Division (Rnd) Tcdb:2.A.60.1.14
   glutathionyl-leukotriene C4 [cytosol] + HCO3- [cytosol] + Chenodeoxycholate [extracellular] → glutathionyl-leukotriene C4 [extracellular] + HCO3- [extracellular] + Chenodeoxycholate [cytosol]
   Genes: SLCO1A2
   Evidence: PMID 11076394, 11076396, 14579113 Closed in the default model.

593. ATP-Binding Cassette (ABC) Tcdb:3.A.1.208.2
   ATP [cytosol] + H2O [cytosol] + Chenodeoxycholate [cytosol] → ADP [cytosol] + H+ [cytosol] + Pi [cytosol] + Chenodeoxycholate [extracellular]
   Genes: ABCC2
   Evidence: PMID 14716480, 15209530, 15297262 Closed in the default model.

594. Glycoside-Pentoside-Hexuronide (Gph):Cation Symporter Tcdb:2.A.28.1.1
   2 Na+ [extracellular] + Chenodeoxycholate [extracellular] → 2 Na+ [cytosol] + Chenodeoxycholate [cytosol]
   Genes: SLC10A1
   Evidence: PMID 11076396, 11819755, 17404808, 6384004

595. Facilitated Diffusion
   Chenodeoxycholate [cytosol] → Chenodeoxycholate [endoplasmic reticulum]
   Evidence: PMID 15975683 Closed in the default model.

596. Formation of Sulfochenodeoxycholate
   PAPS + Chenodeoxycholate → H+ + PAP + sulfochenodeoxycholate  (cytosol)
   Genes: SULT2A1
   Evidence: PMID 19131563, 16949895 Closed in the default model.

597. Resistance-Nodulation-Cell Division (Rnd) Tcdb:2.A.60.1.14
   HCO3- [cytosol] + S-glutathionyl-2-4-dinitrobenzene [cytosol] + Chenodeoxycholate [extracellular] → HCO3- [extracellular] + S-glutathionyl-2-4-dinitrobenzene [extracellular] + Chenodeoxycholate [cytosol]
   Genes: SLCO1A2
   Evidence: PMID 11076394, 11076396, 14579113 Closed in the default model.

598. Resistance-Nodulation-Cell Division (Rnd) Tcdb:2.A.60.1.14
   HCO3- [cytosol] + S-glutathionyl-ethacrynic acid [cytosol] + Chenodeoxycholate [extracellular] → HCO3- [extracellular] + S-glutathionyl-ethacrynic acid [extracellular] + Chenodeoxycholate [cytosol]
   Genes: SLCO1A2
   Evidence: PMID 11076394, 11076396, 14579113 Closed in the default model.

599. Resistance-Nodulation-Cell Division (Rnd) Tcdb:2.A.60.1.5
   glutathionyl-leukotriene C4 [cytosol] + HCO3- [cytosol] + 10-HETE [extracellular] → 10-HETE [cytosol] + glutathionyl-leukotriene C4 [extracellular] + HCO3- [extracellular]
   Genes: SLCO1B1
   Evidence: PMID 11076396, 14579113 Closed in the default model.

600. Transport of W-Hydroxyl Arachidonic Acid, Active Transport
   10-HETE [cytosol] + ATP [cytosol] + H2O [cytosol] → ADP [cytosol] + H+ [cytosol] + Pi [cytosol] + 10-HETE [extracellular]
   Evidence: PMID 24653705, 9831619, 5555776, 23104810 Closed in the default model.

601. Resistance-Nodulation-Cell Division (Rnd) Tcdb:2.A.60.1.5
   HCO3- [cytosol] + S-glutathionyl-2-4-dinitrobenzene [cytosol] + 10-HETE [extracellular] → 10-HETE [cytosol] + HCO3- [extracellular] + S-glutathionyl-2-4-dinitrobenzene [extracellular]
   Genes: SLCO1B1
   Evidence: PMID 11076396, 14579113 Closed in the default model.

602. Transport of W-Hydroxyl Arachidonic Acid, Diffusion
   10-HETE [cytosol] ⇌ 10-HETE [extracellular]

603. Resistance-Nodulation-Cell Division (Rnd) Tcdb:2.A.60.1.5
   HCO3- [cytosol] + S-glutathionyl-ethacrynic acid [cytosol] + 10-HETE [extracellular] → 10-HETE [cytosol] + HCO3- [extracellular] + S-glutathionyl-ethacrynic acid [extracellular]
   Genes: SLCO1B1
   Evidence: PMID 11076396, 14579113 Closed in the default model.

604. Resistance-Nodulation-Cell Division (Rnd) Tcdb:2.A.60.1.2
   GSH [cytosol] + HCO3- [cytosol] + 10-HETE [extracellular] → 10-HETE [cytosol] + GSH [extracellular] + HCO3- [extracellular]
   Genes: SLCO2A1
   Evidence: PMID 11076394, 11076396, 14579113 Closed in the default model.

605. Organic Anion Transporter 5 Utilized Transport
   10-HETE [extracellular] → 10-HETE [cytosol]
   Genes: SLC22A10
   Evidence: PMID 11023036, 12739169, 12856180, 12883891, 1554704, 18021224, 4553030, 793184, 8725559, 8781017 Closed in the default model.

606. MAR06331
   oxalate [cytosol] + Pi [mitochondria] → oxalate [mitochondria] + Pi [cytosol]
   Genes: SLC25A10
   Evidence: PMID 14598172, 10585886, 4424886, 4441366, 5099217, 8329439 Closed in the default model.

607. Mitochondrial Carrier (Mc) Tcdb:2.A.29.7.2
   citrate [mitochondria] + oxalate [cytosol] → citrate [cytosol] + oxalate [mitochondria]
   Genes: SLC25A1
   Evidence: PMID 14598172, 16919238, 17173541, 18406340, 8132483 Closed in the default model.

608. Mitochondrial Carrier (Mc) Tcdb:2.A.29.7.2
   citrate [cytosol] + succinate [mitochondria] → citrate [mitochondria] + succinate [cytosol]
   Genes: SLC25A1
   Evidence: PMID 14598172, 16919238, 17173541, 18406340, 8132483 Closed in the default model.

609. Mitochondrial Carrier (Mc) Tcdb:2.A.29.7.2
   AKG [cytosol] + citrate [mitochondria] → AKG [mitochondria] + citrate [cytosol]
   Genes: SLC25A1
   Evidence: PMID 14598172, 16919238, 17173541, 18406340, 8132483 Closed in the default model.

610. MAR04862
   Pi [mitochondria] + succinate [cytosol] → Pi [cytosol] + succinate [mitochondria]
   Genes: SLC25A10
   Evidence: PMID 14598172, 10585886, 4424886, 4441366, 5099217, 8329439 Closed in the default model.

611. MAR04863
   succinate [cytosol] + sulfate [mitochondria] → succinate [mitochondria] + sulfate [cytosol]
   Genes: SLC25A10
   Evidence: PMID 14598172, 10585886, 4424886, 4441366, 5099217, 8329439 Closed in the default model.

612. MAR04864
   succinate [cytosol] + sulfite [mitochondria] → succinate [mitochondria] + sulfite [cytosol]
   Genes: SLC25A10
   Evidence: PMID 14598172, 10585886, 4424886, 4441366, 5099217, 8329439 Closed in the default model.

613. MAR03951
   Na+ [cytosol] + sulfite [cytosol] ⇌ Na+ [extracellular] + sulfite [extracellular]

614. Transport of Methylmalonate, Antiport with Sulphite
   methylmalonate [cytosol] + sulfite [extracellular] → sulfite [cytosol] + methylmalonate [extracellular]
   Evidence: PMID 18213522 Closed in the default model.

615. MAR04184, EC 1.8.2.1
   2 ferricytochrome C [mitochondria] + H2O [cytosol] + sulfite [cytosol] → 2 ferrocytochrome C [mitochondria] + 2 H+ [cytosol] + sulfate [cytosol]
   Genes: SUOX
   Evidence: PMID 17459792 Closed in the default model.

616. MAR06987
   succinate [cytosol] ⇌ succinate [peroxisome]

617. Mitochondrial Carrier (Mc) Tcdb:2.A.29.7.2
   isocitrate [mitochondria] + oxalate [cytosol] → isocitrate [cytosol] + oxalate [mitochondria]
   Genes: SLC25A1
   Evidence: PMID 14598172, 16919238, 17173541, 18406340, 8132483 Closed in the default model.

618. MAR04868
   malate [cytosol] + sulfite [mitochondria] → malate [mitochondria] + sulfite [cytosol]
   Genes: SLC25A10
   Evidence: PMID 14598172, 10585886, 4424886, 4441366, 5099217, 8329439 Closed in the default model.

619. MAR06522
   malate [cytosol] + thiosulfate [mitochondria] → malate [mitochondria] + thiosulfate [cytosol]
   Genes: SLC25A10 Closed in the default model.

620. Transport Reaction for Malate
   malate [peroxisome] ⇌ malate [cytosol]
   Evidence: PMID 17173541

621. Transport of L-Malate
   malate [extracellular] ⇌ malate [cytosol]

622. Transport of Kynurenic Acid
   AKG [cytosol] + 4-hydroxy-2-quinolinecarboxylic acid [extracellular] → 4-hydroxy-2-quinolinecarboxylic acid [cytosol] + AKG [extracellular]
   Genes: SLC22A8 or SLC22A6 Closed in the default model.

623. Transport of Kynurenic Acid
   4-hydroxy-2-quinolinecarboxylic acid [extracellular] ⇌ 4-hydroxy-2-quinolinecarboxylic acid [cytosol]

624. Transport by Oat1/Oat3 into Extracellular Space
   AKG [cytosol] + 5-hydroxytryptophol [extracellular] ⇌ 5-hydroxytryptophol [cytosol] + AKG [extracellular]
   Genes: SLC22A8 or SLC22A6
   Evidence: PMID 14737013

625. Folate Transport by OATP
   folate [extracellular] + HCO3- [cytosol] → folate [cytosol] + HCO3- [extracellular]
   Genes: SLCO1A2 or SLCO1B1 Closed in the default model.

626. Transport of Trans-4-Coumarate, Extracellular
   4-coumarate [cytosol] + hydroxide [extracellular] ⇌ hydroxide [cytosol] + 4-coumarate [extracellular]
   Genes: SLC22A11
   Evidence: PMID 21538853, 17229912

627. Transport by Rfc into Extracellular Space
   hydroxide [cytosol] + 5,10-methylene-THF [extracellular] → 5,10-methylene-THF [cytosol] + hydroxide [extracellular]
   Genes: SLC19A1
   Evidence: PMID 12852262 Closed in the default model.

628. MAR03950
   5,10-methylene-THF [cytosol] ⇌ 5,10-methylene-THF [mitochondria]

629. Transport by ABCa11 into Extracellular Space
   5,10-methylene-THF [cytosol] + ATP [cytosol] + H2O [cytosol] → ADP [cytosol] + H+ [cytosol] + Pi [cytosol] + 5,10-methylene-THF [extracellular]
   Genes: ABCB4 or ABCC2 or ABCC1 or ABCC5 or ABCG2 or ABCC11 or ABCC4
   Evidence: PMID 21568705 Closed in the default model.

630. Transport by Pcet into Extracellular Space
   H+ [extracellular] + 5,10-methylene-THF [extracellular] → 5,10-methylene-THF [cytosol] + H+ [cytosol]
   Genes: SLC46A1
   Evidence: PMID 24653705, 23609145 Closed in the default model.